GCA_030284685.1 (dienerlab/2026_strain_course): PWY-8184
Organism: an organism or community that the file does not name
3 reactions and 1 gene.

1. L-Leucine:2-oxoglutarate aminotransferase, EC 2.6.1.42
   2-Oxoglutarate + L-Leucine ⇌ L-Glutamate + 4MOP  (cytosol)
   Genes: JASUZV010000008_1_68

2. L-Valine:2-oxoglutarate aminotransferase, EC 2.6.1.42
   2-Oxoglutarate + L-Valine ⇌ L-Glutamate + 3-Methyl-2-oxobutanoate  (cytosol)
   Genes: JASUZV010000008_1_68

3. L-Isoleucine:2-oxoglutarate aminotransferase, EC 2.6.1.42
   2-Oxoglutarate + L-Isoleucine ⇌ L-Glutamate + 3MOP  (cytosol)
   Genes: JASUZV010000008_1_68